Methionine and cysteine metabolism in Staphylococcus epidermidis AU12 03
Subsystem of AGORA2 Staphylococcus epidermidis AU12 03, a genome-scale metabolic model of Staphylococcus epidermidis AU12 03, version 2.01. It holds 25 reactions and 34 genes.

- 5 Methyltetrahydropteroyltri L glutamate + S-Adenosyl-L-homocysteine + H+ ⇌ S-Adenosyl-L-methionine + Tetrahydropteroyltri L glutamate in the cytosol. Methyltransferase (EC 2.1.1.-), encoded by B440_RS01985 or WP_002455912.1.
- 3 S-Adenosyl-L-methionine ⇌ 3 5-Methylthioadenosine + 4 H+ + Nicotianamine in the cytosol. S-adenosyl-L-methionine:S-adenosyl-L-methionine 3-amino-3-carboxypropyltransferase, encoded by B440_RS00125 or EQW00_RS11645 or cysK.
- S-Adenosyl-L-homocysteine + H2O ⇌ Adenosine + L-homocysteine in the cytosol. Adenosylhomocysteinase (EC 3.3.1.1), encoded by WP_001830406.1.
- L-homocysteine + L-serine → L-cystathionine + H2O in the cytosol. Cystathionine Beta-Synthase (EC 4.2.1.22), encoded by 1220510.3.1823_8.peg or 1220510.3.2264_5.peg.
- L-cystathionine + H2O → 2-Oxobutanoate + L-cysteine + Ammonium in the cytosol. Cystathionine G-Lyase (EC 4.4.1.1), encoded by B440_RS02240.
- H2O + O-Succinyl-L-homoserine ⇌ 2-Oxobutanoate + H+ + Ammonium + Succinate in the cytosol. O-succinylhomoserine lyase (elimination), reversible (EC 4.2.99.9), encoded by B440_RS02000 or WP_001831348.1.
- L-cysteine + O-Succinyl-L-homoserine ⇌ L-cystathionine + H+ + Succinate in the cytosol. O-succinylhomoserine lyase reversible (EC 4.2.99.9), encoded by WP_001831348.1 or B440_RS02000.
- L-cystathionine + H2O → L-homocysteine + Ammonium + Pyruvate in the cytosol. cystathionine b-lyase (EC 4.4.1.8), encoded by 1220510.3.1874_18.peg.
- 5 Methyltetrahydropteroyltri L glutamate + L-homocysteine → L-methionine + Tetrahydropteroyltri L glutamate in the cytosol. 5 methyltetrahydropteroyltriglutamate homocysteine S methyltransferase (EC 2.1.1.14), encoded by 1220510.3.1876_18.peg.
- ATP + H2O + L-methionine → S-Adenosyl-L-methionine + phosphate + Diphosphate in the cytosol. Methionine Adenosyltransferase (EC 2.5.1.6), encoded by B440_RS10795.
- L-Methionine Sulfoxide + Reduced thioredoxin ⇌ H2O + L-methionine + Oxidized thioredoxin in the cytosol. L-methionine-S-oxide reductase, reversible (EC 1.8.4.13, 1.8.4.14), encoded by B440_RS09210 or B440_RS03080.
- O-Acetyl-L-serine + Reduced thioredoxin + thiosulfate(2-) ⇌ Acetate + L-cysteine + H+ + Sulfite + Oxidized thioredoxin in the cytosol. cysteine synthase (Thiosulfate) (EC 2.5.1.47), encoded by EQW00_RS11645 or B440_RS00125 or cysK.
- L-cysteine + H2O → Hydrogen sulfide + Ammonium + Pyruvate in the cytosol. Cysteine Desulfhydrase (EC 4.4.1.1), encoded by B440_RS02240 or (WP_002455910.1 or B440_RS01995 or WP_002511294.1).
- O-Acetyl-L-serine + Hydrogen sulfide → Acetate + L-cysteine + H+ in the cytosol. cysteine synthase (EC 2.5.1.47), encoded by 1220510.3.1823_8.peg or 1220510.3.2264_5.peg.
- O-Acetyl-L-homoserine + L-cysteine → Acetate + L-cystathionine + H+ in the cytosol. O-Acetyl-L-homoserine succinate-lyase (adding cysteine) (EC 2.5.1.48), encoded by 1220510.3.1873.peg.
- 3-Sulfolactate ⇌ H+ + Pyruvate + Sulfite in the cytosol. 3-sulfolactate bisulfite-lyase, encoded by WP_002439718.1.
- 3-mercaptopyruvate + Sulfite → Pyruvate + thiosulfate(2-) in the cytosol. 3-Mercaptopyruvate:Cyanide Sulfurtransferase (EC 2.8.1.2), encoded by B440_RS02750 or bioB.
- S-Adenosyl-L-homocysteine + H2O ⇌ Adenine + S-Ribosyl-L-homocysteine in the cytosol. S-adenosylhomocysteine nucleosidase reversible (EC 3.2.2.9), encoded by B440_RS10000 and B440_RS10000.
- S-Ribosyl-L-homocysteine → 4,5-dihydroxy-2,3-pentanedione + L-homocysteine in the cytosol. S-ribosylhomocysteine cleavage enzyme (EC 4.4.1.21), encoded by B440_RS00775 or EQW00_RS04040.
- Acetyl-CoA + L-homoserine ⇌ O-Acetyl-L-homoserine + CoA in the cytosol. homoserine O-trans-acetylase (EC 2.3.1.31), encoded by 1220510.3.1927.peg.
- 3-Mercaptolactate + NAD+ ⇌ H+ + 3-mercaptopyruvate + NADH in the cytosol. 3-Mercaptolactate:NAD+ Oxidoreductase (EC 1.1.1.27), encoded by EQW00_RS01975 or B440_RS03475.
- hydrogen cyanide + 3-mercaptopyruvate → H+ + Pyruvate + thiocyanate in the cytosol. 3-Mercaptopyruvate Sulfurtransferase (EC 2.8.1.2), encoded by bioB or B440_RS02750.
- Phosphoadenosine phosphosulfate + Reduced thioredoxin → 2 H+ + adenosine 3,5-bismonophosphate(4-) + Sulfite + Oxidized thioredoxin in the cytosol. RE3009C, encoded by B440_RS03315 and B440_RS03315.
- Acetyl-CoA + L-serine → O-Acetyl-L-serine + CoA in the cytosol. Serine acetyltransferase (EC 2.3.1.30), encoded by 1220510.3.1179_1.peg or 1220510.3.399_3.peg.
- L-serine → Ammonium + Pyruvate in the cytosol. L-Serine Ammonia-Lyase Ec:4.3.1.17, encoded by B440_RS03760 and B440_RS03765.